Achromobacter xylosoxidans GCA_042235685.1 (cristalzucsd/Achromobacter_xylosoxidans): Methionine Metabolism
Organism: Achromobacter xylosoxidans
18 reactions and 21 genes.
The model file names no subsystems; reactions are grouped by the subsystem or pathway that their identifiers have in BiGG, VMH, KEGG or MetaCyc, so a group may be only a fragment of its pathway.

reaction | equation | compartment | EC | gene rule | PMID
HSST: Homoserine O-succinyltransferase | L-Homoserine + Succinyl-CoA → O-Succinyl-L-homoserine + CoA | cytoplasm | 2.3.1.46 | - | -
SHSL1: O-succinylhomoserine lyase (L-cysteine) | L-Cysteine + O-Succinyl-L-homoserine → H+ + L-Cystathionine + Succinate | cytoplasm | 2.5.1.48 | G_XHF43522__46__1 | -
CYSTL: Cystathionine b-lyase | L-Cystathionine + H2O → Ammonium + Pyruvate + L-Homocysteine | cytoplasm | 4.4.1.8 | G_XHF45543__46__1 or G_XHF48272__46__1 or G_XHF48194__46__1 or G_XHF45387__46__1 | -
METS: Methionine synthase | 5-Methyltetrahydrofolate + L-Homocysteine → H+ + L-Methionine + 5,6,7,8-Tetrahydrofolate | cytoplasm | 2.1.1.13 | G_XHF45974__46__1 or G_XHF48645__46__1 or G_XHF47056__46__1 or G_XHF44501__46__1 | -
METAT: Methionine adenosyltransferase | L-Methionine + ATP + H2O → Phosphate + S-Adenosyl-L-methionine + Diphosphate | cytoplasm | 2.5.1.6 | G_XHF45218__46__1 | -
HCYSMT: Homocysteine S-methyltransferase | S-Adenosyl-L-methionine + L-Homocysteine → H+ + L-Methionine + S-Adenosyl-L-homocysteine | cytoplasm | 2.1.1.10 | G_XHF47613__46__1 | -
AHCYSNS: S-adenosylhomocysteine nucleosidase | S-Adenosyl-L-homocysteine + H2O → S-Ribosyl-L-homocysteine + Adenine | cytoplasm | 3.2.2.9 | - | -
RHCCE: S-ribosylhomocysteine cleavage enzyme | S-Ribosyl-L-homocysteine → 4,5-dihydroxy-2,3-pentanedione + L-Homocysteine | cytoplasm | 4.4.1.21 | - | -
AI2K: Autoinducer-2 kinase | 4,5-dihydroxy-2,3-pentanedione + ATP → H+ + ADP + (4S)-4-hydroxy-5-phosphonooxypentane-2,3-dione | cytoplasm | - | G_XHF46012__46__1 | -
PAI2I: Phospho-AI-2 isomerase | (4S)-4-hydroxy-5-phosphonooxypentane-2,3-dione → 3-hydroxy-5-phosphonooxypentane-2,4-dione | cytoplasm | - | - | -
PAI2T: 3-hydroxy-2,4-pentadione 5-phosphate thiolase | 3-hydroxy-5-phosphonooxypentane-2,4-dione + CoA → Dihydroxyacetone phosphate + Acetyl-CoA | cytoplasm | - | - | -
METNA: L-amino acid N-acyltransferase | Acetyl-CoA + L-Methionine ⇌ H+ + N-Acetylmethionine + CoA | cytoplasm | - | G_XHF46546__46__1 | -
DHPTDCs2: 4,5-dihydroxy-2,3-pentanedione cyclization (spontaneous) | 4,5-dihydroxy-2,3-pentanedione → (2R,4S)-2-methyl-2,4-dihydroxydihydrofuran-3-one | cytoplasm | - | none (spontaneous) | -
MTHTHFSs: (2R,4S)-2-methyl-2,3,3,4-tetrahydroxytetrahydrofuran synthesis (spontaneous) | (2R,4S)-2-methyl-2,4-dihydroxydihydrofuran-3-one + H2O → (2R,4S)-2-methyl-2,3,3,4-tetrahydroxytetrahydrofuran | cytoplasm | - | none (spontaneous) | -
METOX1s: Methionine oxidation (spontaneous) | L-Methionine + Hydrogen peroxide → H2O + L-Methionine Sulfoxide | cytoplasm | - | G_XHF47866__46__1 | -
METSOXR1: L-methionine-S-oxide reductase | Reduced thioredoxin + L-Methionine Sulfoxide → L-Methionine + Oxidized thioredoxin + H2O | cytoplasm | 1.8.4.14, 1.8.4.13 | G_XHF46267__46__1 or G_XHF47238__46__1 or G_XHF47524__46__1 or (G_XHF46267__46__1 and G_XHF47238__46__1) or G_XHF47898__46__1 or G_XHF48253__46__1 | -
METOX2s: Methionine oxidation 2 (spontaneous) | L-Methionine + Hydrogen peroxide → H2O + L-methionine-R-sulfoxide | cytoplasm | - | G_XHF47905__46__1 or G_XHF45969__46__1 | -
METSOXR2: L-methionine-R-sulfoxide reductase | Reduced thioredoxin + L-methionine-R-sulfoxide → L-Methionine + Oxidized thioredoxin + H2O | cytoplasm | 1.8.4.14 | G_XHF46267__46__1 or G_XHF47238__46__1 or G_XHF47524__46__1 or (G_XHF46267__46__1 and G_XHF47238__46__1) or G_XHF47898__46__1 or G_XHF48253__46__1 | -

Genes: G_XHF45218__46__1, G_XHF45543__46__1, G_XHF48272__46__1, G_XHF48194__46__1, G_XHF45387__46__1, G_XHF45974__46__1, G_XHF48645__46__1, G_XHF47056__46__1, G_XHF44501__46__1, G_XHF46267__46__1, G_XHF47238__46__1, G_XHF47524__46__1, G_XHF47898__46__1, G_XHF48253__46__1, G_XHF46012__46__1, G_XHF46546__46__1, G_XHF43522__46__1, G_XHF47866__46__1, G_XHF47613__46__1, G_XHF47905__46__1, G_XHF45969__46__1